Pyruvate metabolism in an organism or community that the file does not name
Subsystem of Model Exported from COBRA Toolbox (Rimmi-K/chkn26), a genome-scale metabolic model of an organism or community that the file does not name. It holds 10 reactions and 9 genes.

reaction | equation | compartment | EC | gene rule | PMID
ALCD22_D: alcohol dehydrogenase (D-lactaldehyde) | NAD+ + (R)-lactaldehyde → H+ + NADH + methylglyoxal | cytosol | 1.1.1.79 | 426806 | -
GLYOXm: hydroxyacylglutathione hydrolase, mitochondrial | H2O + (R)-S-lactoylglutathionate(1-) → H+ + Reduced glutathione + (R)-lactate | unknownCompartment5 | 3.1.2.6 | 416537 | -
ME2m: malic enzyme (NADP), mitochondrial | NADP+ + (S)-malate(2-) → CO2 + pyruvate + NADPH | unknownCompartment5 | 1.1.1.40 | 374189 or 419019 | -
PCm: pyruvate carboxylase | pyruvate + ATP + Bicarbonate → Oxaloacetate + H+ + phosphate + ADP | unknownCompartment5 | 6.4.1.1 | 374263 | -
r0818: Transport reaction | dUMP [unknownCompartment5] → dUMP [cytosol] | several | - | - | -
r0097m: Acetate:CoA ligase (AMP-forming) Pyruvate metabolism EC:6.2.1.1, mitochondrial | H+ + ATP + acetate → Diphosphate + Acetyl adenylate | unknownCompartment5 | 6.2.1.1 | 416714 or 423347 | -
r0068m: Acetyl adenylate:CoA ligase (AMP-forming) Pyruvate metabolism EC:6.2.1.1, mitochondrial | CoA + Acetyl adenylate → H+ + Acetyl-CoA + AMP | unknownCompartment5 | 6.2.1.1 | 416714 or 423347 | -
r0097: Acetate:CoA ligase (AMP-forming) Pyruvate metabolism EC:6.2.1.1 | ATP + H+ + acetate → Diphosphate + Acetyl adenylate | cytosol | 6.2.1.1 | 419158 | -
r0068: Acetyl adenylate:CoA ligase (AMP-forming) Pyruvate metabolism EC:6.2.1.1 | CoA + Acetyl adenylate → H+ + Acetyl-CoA + AMP | cytosol | 6.2.1.1 | 419158 | -
ACOAHi: acetyl-CoA hydrolase | H2O + Acetyl-CoA → H+ + acetate + CoA | cytosol | 3.1.2.1 | 431627 | -

Genes: 426806, 419158, 416537, 431627, 374189, 419019, 374263, 416714, 423347